One subsystem of nodulatedPlant (diCenzo-Lab/011_2023_Soybean_FBA), a genome-scale metabolic model of an organism or community that the file does not name: 29 reactions and 21 genes.
The model file names no subsystems; reactions are grouped by the subsystem or pathway that their identifiers have in BiGG, VMH, KEGG or MetaCyc, so a group may be only a fragment of its pathway.

reaction | equation | compartment | EC | gene rule | PMID
Bacteroid_AAGPCAT | Bacteroid_2agpg160 + Bacteroid_pmtcoa -> Bacteroid_coa + Bacteroid_h + Bacteroid_pchol | cytosol | - | - | -
Bacteroid_ACAGPAF | Bacteroid_coa + Bacteroid_pa160 <-> Bacteroid_1ag3p_SC + Bacteroid_pmtcoa | cytosol | - | Bacteroid_blr1393 | -
Bacteroid_ACGPAT | Bacteroid_glyc3p + Bacteroid_pmtcoa -> Bacteroid_1ag3p_SC + Bacteroid_coa | cytosol | - | Bacteroid_bll5021 or Bacteroid_blr5101 | -
Bacteroid_CDPDGP_CB | Bacteroid_cdpdag + Bacteroid_ser__L <-> Bacteroid_cmp + Bacteroid_h + Bacteroid_ps160 | cytosol | - | Bacteroid_blr3797 | -
Bacteroid_G3PD1 | Bacteroid_glyc3p + Bacteroid_nad <-> Bacteroid_dhap + Bacteroid_h + Bacteroid_nadh | cytosol | - | Bacteroid_blr0568 | -
Bacteroid_G3PD3 | Bacteroid_fad + Bacteroid_glyc3p <-> Bacteroid_dhap + Bacteroid_fadh2 | cytosol | - | Bacteroid_bll7106 or Bacteroid_blr2436 | -
Bacteroid_LPLIPAL2E160 | Bacteroid_2agpe160 + Bacteroid_h2o <-> Bacteroid_g3pe + Bacteroid_h + Bacteroid_hdca | cytosol | - | Bacteroid_bll7739 | -
Bacteroid_GPDDA2 | Bacteroid_g3pe + Bacteroid_h2o -> Bacteroid_etha + Bacteroid_glyc3p + Bacteroid_h | cytosol | - | Bacteroid_bll4185 or Bacteroid_blr6584 | -
Bacteroid_ETHAAL | Bacteroid_etha -> Bacteroid_acald + Bacteroid_nh3 | cytosol | - | Bacteroid_blr2994 and Bacteroid_blr2996 | -
Bacteroid_CDGPTr_PA | Bacteroid_cdpdag + Bacteroid_glyc3p -> Bacteroid_cmp + Bacteroid_h + Bacteroid_pgp_EC | cytosol | - | Bacteroid_bll4124 or Bacteroid_blr7471 | -
Bacteroid_PHCYTr_PA | Bacteroid_ctp + Bacteroid_h + Bacteroid_pa160 <-> Bacteroid_cdpdag + Bacteroid_ppi | cytosol | - | Bacteroid_bll4856 | -
Bacteroid_CDCPT | Bacteroid_cdpdag + Bacteroid_chol -> Bacteroid_cmp + Bacteroid_h + Bacteroid_pchol | cytosol | - | Bacteroid_bll4585 | -
Bacteroid_PSD_CB | Bacteroid_h + Bacteroid_ps160 -> Bacteroid_co2 + Bacteroid_pe160 | cytosol | - | Bacteroid_bll6631 or Bacteroid_blr3796 | -
Bacteroid_PE1AH | Bacteroid_h2o + Bacteroid_pe160 -> Bacteroid_2agpe160 + Bacteroid_h + Bacteroid_hdca | cytosol | - | - | -
Bacteroid_AGPAT | Bacteroid_2agpe160 + Bacteroid_palmACP -> Bacteroid_ACP + Bacteroid_pe160 | cytosol | - | Bacteroid_bll2324 | -
Bacteroid_FAL | Bacteroid_ACP + Bacteroid_atp + Bacteroid_hdca -> Bacteroid_amp + Bacteroid_h + Bacteroid_palmACP + Bacteroid_ppi | cytosol | - | - | -
Bacteroid_PE2AH | Bacteroid_h2o + Bacteroid_pe160 -> Bacteroid_1agpe160 + Bacteroid_h + Bacteroid_hdca | cytosol | - | - | -
Bacteroid_AGPTAH | Bacteroid_1agpe160 + Bacteroid_h2o -> Bacteroid_g3pe + Bacteroid_h + Bacteroid_hdca | cytosol | - | Bacteroid_bll7739 | -
Bacteroid_PEEPH | Bacteroid_h2o + Bacteroid_pe160 -> Bacteroid_12dgr_EC + Bacteroid_ethamp + Bacteroid_h | cytosol | - | Bacteroid_bll6723 | -
Bacteroid_DAGK | Bacteroid_12dgr_EC + Bacteroid_atp -> Bacteroid_adp + Bacteroid_h + Bacteroid_pa160 | cytosol | - | Bacteroid_bsr3779 | -
Bacteroid_ETHP | Bacteroid_ethamp + Bacteroid_h2o -> Bacteroid_etha + Bacteroid_pi | cytosol | - | - | -
Bacteroid_PCCPH | Bacteroid_h2o + Bacteroid_pchol -> Bacteroid_12dgr_EC + Bacteroid_cholp + Bacteroid_h | cytosol | - | Bacteroid_bll6723 | -
Bacteroid_CHLP | Bacteroid_cholp + Bacteroid_h2o -> Bacteroid_chol + Bacteroid_pi | cytosol | - | - | -
Bacteroid_PHAH | Bacteroid_h2o + Bacteroid_pchol -> Bacteroid_2agpg160 + Bacteroid_hdca | cytosol | - | - | -
Bacteroid_AGPAH | Bacteroid_2agpg160 + Bacteroid_h2o -> Bacteroid_g3pc + 2 Bacteroid_h + Bacteroid_hdca | cytosol | - | - | -
Bacteroid_GPDDA1 | Bacteroid_g3pc + Bacteroid_h2o -> Bacteroid_chol + Bacteroid_glyc3p + Bacteroid_h | cytosol | - | - | -
Bacteroid_CLPNS_CB | Bacteroid_cdpdag + Bacteroid_pg160 -> Bacteroid_clpn160 + Bacteroid_cmp + Bacteroid_h | cytosol | - | - | -
Bacteroid_PGPPH_PA | Bacteroid_h2o + Bacteroid_pgp_EC -> Bacteroid_pg160 + Bacteroid_pi | cytosol | - | - | -
Bacteroid_PGCPH | Bacteroid_h2o + Bacteroid_pg160 -> Bacteroid_12dgr_EC + Bacteroid_glyc3p + Bacteroid_h | cytosol | - | Bacteroid_bll6723 | -

Subsystem: bja00564